One subsystem of filtered-Reactions.tbl (DriesClose/Validation-PaRMMoSaHN), a genome-scale metabolic model of an organism or community that the file does not name: 31 reactions and 3 genes.

reaction | equation | compartment | EC | gene rule | PMID
Succinyl-CoA:acetyl-CoA C-acyltransferase | CoA + 3-Oxoadipyl-CoA -> Acetyl-CoA + Succinyl-CoA | cytosol | 2.3.1.9, 2.3.1.16 | EGBHEG_13825 or EGBHEG_24725 | -
acetyl-CoA:propanoyl-CoA 2-C-acetyltransferase | Acetyl-CoA + Propionyl-CoA <-> CoA + 2-Methylacetoacetyl-CoA | cytosol | 2.3.1.9, 2.3.1.16 | EGBHEG_13825 or EGBHEG_24725 | -
butanoyl-CoA:acetyl-CoA C-butanoyltransferase | Acetyl-CoA + Butyryl-CoA <-> CoA + 3-Oxohexanoyl-CoA | cytosol | 2.3.1.9, 2.3.1.16 | EGBHEG_13825 or EGBHEG_24725 | -
(S)-Hydroxyhexanoyl-CoA:NAD+ oxidoreductase | NAD + (S)-Hydroxyhexanoyl-CoA <-> H+ + NADH + 3-Oxohexanoyl-CoA | cytosol | 1.1.1.35 | EGBHEG_23535 | -
Octanoyl-CoA:acetyl-CoA C-acyltransferase | Acetyl-CoA + Octanoyl-CoA <-> CoA + 3-Oxodecanoyl-CoA | cytosol | 2.3.1.9, 2.3.1.16 | EGBHEG_13825 or EGBHEG_24725 | -
(S)-Hydroxydecanoyl-CoA:NAD+ oxidoreductase | NAD + (S)-Hydroxydecanoyl-CoA <-> H+ + NADH + 3-Oxodecanoyl-CoA | cytosol | 1.1.1.35 | EGBHEG_23535 | -
myristoyl-CoA:acetylCoA C-myristoyltransferase | Acetyl-CoA + Myristoyl-CoA <-> CoA + 3-Oxopalmitoyl-CoA | cytosol | 2.3.1.9, 2.3.1.16 | EGBHEG_13825 or EGBHEG_24725 | -
(S)-3-Hydroxyhexadecanoyl-CoA:NAD+ oxidoreductase | NAD + (S)-3-Hydroxyhexadecanoyl-CoA <-> H+ + NADH + 3-Oxopalmitoyl-CoA | cytosol | 1.1.1.35 | EGBHEG_23535 | -
Decanoyl-CoA:acetyl-CoA C-acyltransferase | Acetyl-CoA + Decanoyl-CoA <-> CoA + 3-Oxododecanoyl-CoA | cytosol | 2.3.1.9, 2.3.1.16 | EGBHEG_13825 or EGBHEG_24725 | -
(S)-3-Hydroxydodecanoyl-CoA:NAD+ oxidoreductase | NAD + (S)-3-Hydroxydodecanoyl-CoA <-> H+ + NADH + 3-Oxododecanoyl-CoA | cytosol | 1.1.1.35 | EGBHEG_23535 | -
Hexanoyl-CoA:acetyl-CoA C-acyltransferase | Acetyl-CoA + Hexanoyl-CoA <-> CoA + 3-Oxooctanoyl-CoA | cytosol | 2.3.1.9, 2.3.1.16 | EGBHEG_13825 or EGBHEG_24725 | -
(S)-Hydroxyoctanoyl-CoA:NAD+ oxidoreductase | NAD + (S)-Hydroxyoctanoyl-CoA <-> H+ + NADH + 3-Oxooctanoyl-CoA | cytosol | 1.1.1.35 | EGBHEG_23535 | -
rxn03796 | CoA + Benzoyl acetyl-CoA <-> H+ + Acetyl-CoA + Benzoyl-CoA | cytosol | 2.3.1.9, 2.3.1.16 | EGBHEG_13825 or EGBHEG_24725 | -
Acyl-CoA:acetyl-CoA C-acyltransferase | Acetyl-CoA + Acyl-CoA <-> CoA + 3-Oxoacyl-CoA | cytosol | 2.3.1.9, 2.3.1.16 | EGBHEG_13825 or EGBHEG_24725 | -
(3S)-3-Hydroxyacyl-CoA:NAD+ oxidoreductase | NAD + (S)-3-Hydroxyacyl-CoA <-> H+ + NADH + 3-Oxoacyl-CoA | cytosol | 1.1.1.35 | EGBHEG_23535 | -
Lauroyl-CoA:acetyl-CoA C-acyltransferase | Acetyl-CoA + Lauroyl-CoA <-> CoA + 3-Oxotetradecanoyl-CoA | cytosol | 2.3.1.9, 2.3.1.16 | EGBHEG_13825 or EGBHEG_24725 | -
(S)-3-Hydroxytetradecanoyl-CoA:NAD+ oxidoreductase | H+ + NADH + 3-Oxotetradecanoyl-CoA -> NAD + (S)-3-Hydroxytetradecanoyl-CoA | cytosol | 1.1.1.35 | EGBHEG_23535 | -
rxn07681 | Acetyl-CoA + OPC6-CoA <-> CoA + 3-Oxo-OPC8-CoA | cytosol | 2.3.1.9, 2.3.1.16 | EGBHEG_13825 or EGBHEG_24725 | -
rxn07680 | NAD + 3-Hydroxy-OPC8-CoA <-> H+ + NADH + 3-Oxo-OPC8-CoA | cytosol | 1.1.1.35 | EGBHEG_23535 | -
rxn07685 | Acetyl-CoA + OPC4-CoA <-> CoA + 3-Oxo-OPC6-CoA | cytosol | 2.3.1.9, 2.3.1.16 | EGBHEG_13825 or EGBHEG_24725 | -
rxn07684 | NAD + 3-Hydroxy-OPC6-CoA <-> H+ + NADH + 3-Oxo-OPC6-CoA | cytosol | 1.1.1.35 | EGBHEG_23535 | -
rxn07689 | Acetyl-CoA + (+)-7-Isojasmonic acid CoA <-> CoA + 3-Oxo-OPC4-CoA | cytosol | 2.3.1.9, 2.3.1.16 | EGBHEG_13825 or EGBHEG_24725 | -
rxn07688 | NAD + 3-Hydroxy-OPC4-CoA <-> H+ + NADH + 3-Oxo-OPC4-CoA | cytosol | 1.1.1.35 | EGBHEG_23535 | -
rxn07727 | Acetyl-CoA + (4Z,7Z,10Z,13Z,16Z,19Z)-Docosahexaenoyl-CoA <-> CoA + (6Z,9Z,12Z,15Z,18Z,21Z)-3-Oxotetracosahexa-6,9,12,15,18,21-enoyl-CoA | cytosol | 2.3.1.9, 2.3.1.16 | EGBHEG_13825 or EGBHEG_24725 | -
rxn07726 | NAD + (6Z,9Z,12Z,15Z,18Z,21Z)-3-Hydroxytetracosahexa-6,9,12,15,18,21- enoyl-CoA <-> H+ + NADH + (6Z,9Z,12Z,15Z,18Z,21Z)-3-Oxotetracosahexa-6,9,12,15,18,21-enoyl-CoA | cytosol | 1.1.1.35, 1.1.1.211 | EGBHEG_23535 | -
rxn07743 | Acetyl-CoA + (4Z,7Z,10Z,13Z,16Z)-Docosapentaenoyl-CoA <-> CoA + (6Z,9Z,12Z,15Z,18Z)-3-Oxotetracosapenta-6,9,12,15,18-enoyl-CoA | cytosol | 2.3.1.9, 2.3.1.16 | EGBHEG_13825 or EGBHEG_24725 | -
rxn07742 | NAD + (6Z,9Z,12Z,15Z,18Z)-3-Hydroxytetracosapenta-6,9,12,15,18-enoyl-CoA <-> H+ + NADH + (6Z,9Z,12Z,15Z,18Z)-3-Oxotetracosapenta-6,9,12,15,18-enoyl-CoA | cytosol | 1.1.1.35, 1.1.1.211 | EGBHEG_23535 | -
7-methyl-3-oxo-6-octenoyl-CoA:acetyl-CoA C-acyltransferase | CoA + 7-Methyl-3-oxo-6-octenoyl-CoA <-> Acetyl-CoA + 5-Methylhex-4-enoyl-CoA | cytosol | 2.3.1.9, 2.3.1.16 | EGBHEG_13825 or EGBHEG_24725 | -
3-methylcrotonyl-CoA:acetyl-CoA C-acyltransferase | CoA + 5-Methyl-3-oxo-4-hexenoyl-CoA <-> H+ + Acetyl-CoA + Dimethylacryloyl-CoA | cytosol | 2.3.1.9, 2.3.1.16 | EGBHEG_13825 or EGBHEG_24725 | -
acetyl-CoA C-acyltransferase, putative / 3-ketoacyl-CoA thiolase, putative | CoA + 3alpha,7alpha-Dihydroxy-5beta-24-oxocholestanoyl-CoA -> Propionyl-CoA + Chenodeoxyglycocholoyl-CoA | cytosol | 2.3.1.9, 2.3.1.16 | EGBHEG_13825 or EGBHEG_24725 | -
3-ketoacyl-CoA thiolase | CoA + 3-Oxostearoyl-CoA -> H+ + Acetyl-CoA + Palmitoyl-CoA | cytosol | 2.3.1.9, 2.3.1.16 | EGBHEG_13825 or EGBHEG_24725 | -

Subsystem: (8E,10E)-dodeca-8,10-dienol biosynthesis